AGORA2 Streptococcus pneumoniae R6: Lysine metabolism
Organism: Streptococcus pneumoniae R6
8 reactions and 7 genes.

reaction | equation | compartment | EC | gene rule | PMID
4HTHDS: 4-hydroxy-tetrahydrodipicolinate synthase | L-Aspartate 4-semialdehyde + Pyruvate <=> 4-hydroxy-tetrahydrodipicolinate + Water + proton | cytosol | - | 171101.6.1006.peg | -
4HTHDR: 4-hydroxy-tetrahydrodipicolinate reductase | 4-hydroxy-tetrahydrodipicolinate + proton + Nicotinamide adenine dinucleotide - reduced <=> Water + Nicotinamide adenine dinucleotide + 2,3,4,5-Tetrahydrodipicolinate | cytosol | - | 171101.6.1530.peg | -
26DAPLLATi: L,L-diaminopimelate aminotransferase (irreversible) | L-glutamate + Water + proton + 2,3,4,5-Tetrahydrodipicolinate => LL-2,6-Diaminoheptanedioate + 2-Oxoglutarate | cytosol | - | 171101.6.2056.peg | -
ACEDIPIT: Acetyl-L,L-diaminopimelate aminotransferase | 2-Oxoglutarate + N6-Acetyl-LL-2,6-diaminoheptanedioate <=> N Acetyl L 2 amino 6 oxopimelate + L-glutamate | cytosol | 2.6.1.- | 171101.6.2055.peg | -
L2A6OD2s: 2,3,4,5-Tetrahydrodipicolinate conversion to L-2-Amino-6-oxopimelate (spontaneous) | Water + proton + 2,3,4,5-Tetrahydrodipicolinate => L-2-Amino-6-oxopimelate | cytosol | - | - | -
DAPDAi: N-acetyl-L,L-diaminopimelate deacetylase irreversible | Water + N6-Acetyl-LL-2,6-diaminoheptanedioate => LL-2,6-Diaminoheptanedioate + Acetate | cytosol | - | spr1906 | -
DAPDC: diaminopimelate decarboxylase | meso-2,6-Diaminoheptanedioate + proton => Carbon dioxide + L-lysine | cytosol | 4.1.1.20 | spr1792 | -
LYSDC: lysine decarboxylase | proton + L-lysine => 1,5-Diaminopentane + Carbon dioxide | cytosol | 4.1.1.18 | spr0816 | -

Genes: 171101.6.2056.peg, 171101.6.1530.peg, 171101.6.1006.peg, 171101.6.2055.peg, spr1906, spr1792, spr0816